Pathway: Mismatch repair - Leptolyngbya sp. PCC 7376
KEGG pathway lep03430
Organism: Leptolyngbya sp. PCC 7376 (Prokaryotes > Bacteria > Cyanobacteriota > Picosynechococcus)
Projected from a reference pathway through KEGG orthologs, so not all of it need apply to this organism.
Class: Genetic Information Processing > Replication and repair

DNA mismatch repair (MMR) is a highly conserved biological pathway that plays a key role in maintaining genomic stability. MMR corrects DNA mismatches generated during DNA replication, thereby preventing mutations from becoming permanent in dividing cells. MMR also suppresses homologous recombination and was recently shown to play a role in DNA damage signaling. Defects in MMR are associated with genome-wide instability, predisposition to certain types of cancer including HNPCC, resistance to certain chemotherapeutic agents, and abnormalities in meiosis and sterility in mammalian systems. The Escherichia coli MMR pathway has been extensively studied and is well characterized. In E. coli, the mismatch-activated MutS-MutL-ATP complex licenses MutH to incise the nearest unmethylated GATC sequence. UvrD and an exonuclease generate a gap. This gap is filled by pol III and DNA ligase. The GATC sites are then methylated by Dam. Several human MMR proteins have been identified based on their homology to E. coli MMR proteins. These include human homologs of MutS and MutL. Although E. coli MutS and MutL proteins are homodimers, human MutS and MutL homologs are heterodimers. The role of hemimethylated dGATC sites as a signal for strand discrimination is not conserved from E. coli to human. Human MMR is presumed to be nick-directed in vivo, and is thought to discriminate daughter and template strands using a strand-specific nick.

## Genes
  Lepto7376_0975: DNA mismatch repair protein MutS [K03555]
  Lepto7376_2093: MutS2 protein [K07456]
  Lepto7376_1206: DNA mismatch repair protein MutL [K03572]
  Lepto7376_2666: UvrD/REP helicase [K03657; EC 5.6.2.4]
  Lepto7376_1304: ATP-dependent DNA helicase, Rep family [K03657; EC 5.6.2.4]
  Lepto7376_3335: exonuclease RecJ [K07462; EC 3.1.-.-]
  Lepto7376_2649: putative exonuclease, RecJ [K07462; EC 3.1.-.-]
  Lepto7376_1864: single-strand binding protein [K03111]
  Lepto7376_1771: nucleic acid binding OB-fold tRNA/helicase-type [K02337; EC 2.7.7.7]
  Lepto7376_2752: DNA polymerase III, alpha subunit [K02337; EC 2.7.7.7]
  Lepto7376_4399: DNA polymerase III, beta subunit [K02338; EC 2.7.7.7]
  Lepto7376_3521: DNA polymerase III, subunits gamma and tau [K02343; EC 2.7.7.7]
  Lepto7376_2001: DNA polymerase III, delta subunit [K02340; EC 2.7.7.7]
  Lepto7376_3302: DNA polymerase III, delta prime subunit [K02341; EC 2.7.7.7]
  Lepto7376_1142: DNA ligase [K01972; EC 6.5.1.2]
  Lepto7376_1087: DNA adenine methylase [K06223; EC 2.1.1.72]
